AGORA2 Staphylococcus aureus subsp aureus DSM 20231: Biotin metabolism
Organism: Staphylococcus aureus subsp aureus DSM 20231
5 reactions and 6 genes.

- L-alanine + H+ + Pimeloyl-CoA <-> 8-Amino-7-oxononanoate + CO2 + CoA in the cytosol. 8-amino-7-oxononanoate synthase (EC 2.3.1.47), no gene assigned. MetaNetX MNXR733.
- 8-Amino-7-oxononanoate + S-Adenosyl-L-methionine <-> S-Adenosyl-4-methylthio-2-oxobutanoate + 7,8-Diaminononanoate in the cytosol. adenosylmethionine-8-amino-7-oxononanoate transaminase (EC 2.6.1.62), encoded by 1241616.3.1795.peg. MetaNetX MNXR700.
- ATP + CO2 + 7,8-Diaminononanoate -> ADP + Dethiobiotin + 3 H+ + phosphate in the cytosol. dethiobiotin synthase (EC 6.3.3.3), encoded by 1241616.3.1796.peg. MetaNetX MNXR1455.
- S-Adenosyl-L-methionine + Dethiobiotin + Sulfur -> Biotin + 5-Deoxyadenosine + H+ + L-methionine in the cytosol. Biotin synthase (EC 2.8.1.6), encoded by 1241616.3.1794.peg. MetaNetX MNXR81823.
- Holocarboxylase (biotin covalent bound to Lys residue of apoC) + ATP + Bicarbonate -> ADP + Carboxybiotin-carboxyl-carrier protein + H+ + phosphate in the cytosol. biotin-carboxyl-carrier-protein:carbon-dioxide ligase (ADP-forming), encoded by unknown gene and AA076_RS07765 and AA076_RS07380 and AA076_RS07760.